Pathway: Inositol phosphate metabolism - Methanobacterium sp. ACI-7
KEGG pathway meac00562
Organism: Methanobacterium sp. ACI-7 (Prokaryotes > Archaea > Methanobacteriota > Methanobacterium)
Derived from the reference map by orthology, which does not show that the pathway is active here.
Only part of this genome's gene assignments is listed here.
Class: Metabolism > Carbohydrate metabolism

Reactions
Glycerone phosphate => D-Glyceraldehyde 3-phosphate. D-Glyceraldehyde 3-phosphate <=> Glycerone phosphate (R01015, EC 5.3.1.1). Catalysed by triosephosphate isomerase (TIM): tpiA (ACBM69_01520).
